pyrimidine deoxyribonucleotides biosynthesis from CTP in an organism or community that the file does not name
Subsystem of bin_005 (David-Lee86/min-com-choc), a genome-scale metabolic model of an organism or community that the file does not name. It holds 8 reactions and 5 genes.

reaction | equation | compartment | EC | gene rule | PMID
RXN-12195: CTP diphosphohydrolase | H2O + CTP → H+ + phosphate + CDP | cytosol | - | - | -
CDPREDUCT-RXN | CDP + a reduced thioredoxin → dCDP + an oxidized thioredoxin + H2O | cytosol | - | - | -
RXN-14187: dCDP nucleotidohydrolase | dCDP + H2O → dCMP + phosphate + H+ | cytosol | - | - | -
DCMP-DEAMINASE-RXN: dCMP aminohydrolase | H+ + dCMP + H2O → ammonium + dUMP | cytosol | - | bin_005_contig13_74257_74736_+ | -
THYMIDYLATESYN-RXN: 5,10-Methylenetetrahydrofolate:dUMP C-methyltransferase | a 5,10-methylenetetrahydrofolate + dUMP → dTMP + a 7,8-dihydrofolate | cytosol | - | (bin_005_contig13_75053_75226_+) or (bin_005_contig13_75277_76020_+) | -
DTMPKI-RXN: ATP:dTMP phosphotransferase | ATP + dTMP → ADP + dTDP | cytosol | - | bin_005_contig16_4943_5584_+ | -
DTDPKIN-RXN: ATP:nucleoside-diphosphate phosphatransferase | ATP + dTDP → ADP + dTTP | cytosol | - | bin_005_contig35_62637_63056_+ | -
DCDPKIN-RXN: ATP:nucleoside-diphosphate phosphatransferase | ATP + dCDP → ADP + dCTP | cytosol | - | bin_005_contig35_62637_63056_+ | -

Genes: bin_005_contig13_74257_74736_+, bin_005_contig35_62637_63056_+, bin_005_contig16_4943_5584_+, bin_005_contig13_75053_75226_+, bin_005_contig13_75277_76020_+